KBase model GCF_000025645.1: Alanine, aspartate and glutamate metabolism
Organism: Thermoanaerobacter thermocopriae
12 reactions and 18 genes.
The model file names no subsystems; reactions are grouped by the subsystem or pathway that their identifiers have in BiGG, VMH, KEGG or MetaCyc, so a group may be only a fragment of its pathway.

reaction | equation | compartment | EC | gene rule | PMID
Succinate-semialdehyde:NADP+ oxidoreductase | H2O + NADP + 4-Oxobutanoate -> NADPH + Succinate + 2 H+ | cytosol | 1.2.1.16, 1.2.1.79 | THIT_RS07880 | -
L-Alanine:NAD+ oxidoreductase (deaminating) | H2O + NAD + L-Alanine <-> NADH + NH3 + Pyruvate + H+ | cytosol | 1.4.1.1 | THIT_RS00730 | -
L-Citrulline:L-aspartate ligase (AMP-forming) | ATP + L-Aspartate + Citrulline <-> PPi + AMP + 2 H+ + L-Argininosuccinate | cytosol | 6.3.4.5 | THIT_RS10850 | -
2-(Nomega-L-arginino)succinate arginine-lyase (fumarate-forming) | L-Argininosuccinate <-> L-Arginine + Fumarate | cytosol | 4.3.2.1 | THIT_RS10845 | -
L-Aspartate ammonia-lyase | L-Aspartate <-> NH3 + Fumarate | cytosol | 3.5.1.38, 4.3.1.1 | THIT_RS10740 | -
L-aspartate:L-glutamine amido-ligase (AMP-forming) | H2O + ATP + L-Aspartate + L-Glutamine -> PPi + AMP + L-Glutamate + 2 H+ + L-Asparagine | cytosol | 6.3.5.4 | THIT_RS04320 | -
L-glutamine:D-fructose-6-phosphate isomerase (deaminating) | L-Glutamine + D-fructose-6-phosphate <-> L-Glutamate + D-Glucosamine phosphate | cytosol | 2.6.1.16 | THIT_RS12015 and THIT_RS09530 | -
L-Glutamate:NAD+ oxidoreductase (deaminating) | H2O + NAD + L-Glutamate <-> NADH + NH3 + 2-Oxoglutarate + H+ | cytosol | 1.4.1.2, 1.4.1.3, 1.4.1.4 | THIT_RS05675 | -
L-Aspartate:2-oxoglutarate aminotransferase | 2-Oxoglutarate + L-Aspartate <-> L-Glutamate + Oxaloacetate | cytosol | 2.6.1.1 | THIT_RS05790 and THIT_RS01045 and THIT_RS03940 | -
L-Glutamate:ammonia ligase (ADP-forming) | ATP + NH3 + L-Glutamate -> ADP + Phosphate + L-Glutamine + H+ | cytosol | 6.3.1.2 | THIT_RS06355 or THIT_RS03920 | -
L-Glutamine amidohydrolase | H2O + L-Glutamine -> NH3 + L-Glutamate | cytosol | 3.5.1.2, 3.5.1.38, 6.3.5.4 | THIT_RS03175 | -
L-Glutamate:NADP+ oxidoreductase (transaminating) | NADP + 2 L-Glutamate <-> NADPH + 2-Oxoglutarate + L-Glutamine + H+ | cytosol | 1.4.1.13 | THIT_RS02740 and THIT_RS10915 and THIT_RS06330 | -

Genes: THIT_RS07880, THIT_RS04320, THIT_RS10845, THIT_RS12015, THIT_RS09530, THIT_RS05675, THIT_RS06355, THIT_RS03920, THIT_RS03175, THIT_RS00730, THIT_RS05790, THIT_RS01045, THIT_RS03940, THIT_RS10850, THIT_RS02740, THIT_RS10915, THIT_RS06330, THIT_RS10740